Pathway: ABC transporters - Lactobacillus sp. IBH004
KEGG pathway lach02010
Organism: Lactobacillus sp. IBH004 (Prokaryotes > Bacteria > Bacilli > Lactobacillus)
Derived from the reference map by orthology, which does not show that the pathway is active here.
Only part of this genome's gene assignments is listed here.
Class: Environmental Information Processing > Membrane transport

## Interactions and regulation (reference wiring, genes placed by orthology)
Key: -> activation, -| inhibition, => induced expression, =| repressed expression, --- binding, -+- dissociation, ..> indirect effect, -/- lost interaction, ... state change.
Orthophosphate is linked to the complex of pstA + pstC (relation type not given)
Orthophosphoric monoester is linked to the complex of phnC + phnE + LDX54_02995 [phnD] (relation type not given)
L-Aspartate/L-Glutamate/L-Glutamine is linked to LDX54_05160 [peb1B]/LDX54_05165 [peb1B] (relation type not given)
Maltose/Maltodextrin is linked to ugpC (relation type not given)
Betaine/Choline/L-Proline is linked to LDX54_07900 [opuBD] (relation type not given)
Galactose oligosaccharide/Cyclomaltodextrin/Maltodextrin is linked to the complex of ugpC + LDX54_02475 [ganQ] + LDX54_02465 [cycB] (relation type not given)
Melibiose/Raffinose/Isomaltotriose is linked to ugpC (relation type not given)
Mannitol/D-Sorbitol is linked to ugpC (relation type not given)
Sucrose/Maltose/alpha,alpha-Trehalose is linked to ugpC (relation type not given)
Cellobiose is linked to ugpC (relation type not given)
alpha-1,5-L-Arabinobiose/alpha-1,5-L-Arabinotriose/alpha-1,5-L-Arabinotetraose is linked to ugpC (relation type not given)
Chitobiose is linked to ugpC (relation type not given)
D-Glucose/D-Mannose is linked to ugpC (relation type not given)
Adenosine/Inosine/Uridine is linked to LDX54_03495 [nupB] (relation type not given)

## Genes
pstC (LDX54_04600): phosphate transport system permease protein [K02037]
pstA (LDX54_04605): phosphate transport system permease protein [K02038]
phnC (LDX54_03000): phosphonate transport system ATP-binding protein [K02041; EC 7.3.2.2]
phnE (LDX54_03005): phosphonate transport system permease protein [K02042]
phnE (LDX54_03010): phosphonate transport system permease protein [K02042]
LDX54_02995: phosphate/phosphite/phosphonate ABC transporter substrate-binding protein [K02044]
LDX54_07900: ABC transporter permease [K05846]
LDX54_05160: amino acid ABC transporter permease [K10040]
LDX54_05165: amino acid ABC transporter permease [K10040]
ugpC (LDX54_02460): sn-glycerol-3-phosphate ABC transporter ATP-binding protein UgpC [K10112; EC 7.5.2.-]
LDX54_03935: ABC transporter permease [K11051]
LDX54_02465: extracellular solute-binding protein [K15770]
LDX54_02475: sugar ABC transporter permease [K15772]
LDX54_03495: ABC transporter permease [K23535]
